Tyrosine, Tryptophan, and Phenylalanine Metabolism in an organism or community that the file does not name
Subsystem of CL_bin_30_pep (JianfengLiu1/Biohydrogen_GEMs_iMeta), a genome-scale metabolic model of an organism or community that the file does not name. It holds 17 reactions and 17 genes.
The model file names no subsystems; reactions are grouped by the subsystem or pathway that their identifiers have in BiGG, VMH, KEGG or MetaCyc, so a group may be only a fragment of its pathway.

reaction | equation | compartment | EC | gene rule | PMID
Anthranilate phosphoribosyltransferase | Anthranilate + 5-Phospho-alpha-D-ribose 1-diphosphate => Diphosphate + N-(5-Phospho-D-ribosyl)anthranilate | cytosol | 2.4.2.18 | CL_bin_30_GM001475 | -
Phosphoribosylanthranilate isomerase (irreversible) | N-(5-Phospho-D-ribosyl)anthranilate => 1-(2-Carboxyphenylamino)-1-deoxy-D-ribulose 5-phosphate | cytosol | 5.3.1.24 | CL_bin_30_GM001472 | -
Indole-3-glycerol-phosphate synthase | 1-(2-Carboxyphenylamino)-1-deoxy-D-ribulose 5-phosphate + H+ => C'-(3-Indolyl)-glycerol 3-phosphate + CO2 + H2O | cytosol | 4.1.1.48 | CL_bin_30_GM001473 | -
Tryptophan synthase (indoleglycerol phosphate) | C'-(3-Indolyl)-glycerol 3-phosphate + L-Serine => Glyceraldehyde 3-phosphate + H2O + L-Tryptophan | cytosol | 4.2.1.20 | CL_bin_30_GM001471 or (CL_bin_30_GM001470 and CL_bin_30_GM001471) | -
Tryptophanase (L-tryptophan) | H2O + L-Tryptophan <=> Indole + Ammonium + Pyruvate | cytosol | 4.1.99.1 | CL_bin_30_GM001298 | -
Tryptophan synthase (indole) | Indole + L-Serine => H2O + L-Tryptophan | cytosol | 4.2.1.122, 4.2.1.20 | CL_bin_30_GM001471 | -
Tryptophan synthase (indoleglycerol phosphate) | C'-(3-Indolyl)-glycerol 3-phosphate => Glyceraldehyde 3-phosphate + Indole | cytosol | 4.1.2.8, 4.2.1.20 | CL_bin_30_GM001470 | -
3-dehydroquinate synthase | 2-Dehydro-3-deoxy-D-arabino-heptonate 7-phosphate => 3-Dehydroquinate + Phosphate | cytosol | 4.2.3.4 | CL_bin_30_GM001500 | -
3-dehydroquinate dehydratase, irreversible | 3-Dehydroquinate => 3-Dehydroshikimate + H2O | cytosol | 4.2.1.10 | CL_bin_30_GM001496 or CL_bin_30_GM002012 | -
Shikimate dehydrogenase | 3-Dehydroshikimate + H+ + Nicotinamide adenine dinucleotide phosphate - reduced <=> Nicotinamide adenine dinucleotide phosphate + Shikimate | cytosol | 1.1.1.25, 1.1.1.282 | CL_bin_30_GM001497 | -
Shikimate kinase | ATP + Shikimate => ADP + H+ + Shikimate 5-phosphate | cytosol | 2.7.1.71 | - | -
3-phosphoshikimate 1-carboxyvinyltransferase | Phosphoenolpyruvate + Shikimate 5-phosphate <=> 5-O-(1-Carboxyvinyl)-3-phosphoshikimate + Phosphate | cytosol | 2.5.1.19 | CL_bin_30_GM001499 | -
Chorismate synthase | 5-O-(1-Carboxyvinyl)-3-phosphoshikimate => Chorismate + Phosphate | cytosol | 4.2.3.5 | CL_bin_30_GM001498 | -
Chorismate mutase | Chorismate => Prephenate | cytosol | 5.4.99.5 | CL_bin_30_GM001995 | -
Prephenate dehydrogenase | Nicotinamide adenine dinucleotide + Prephenate => 3-(4-Hydroxyphenyl)pyruvate + CO2 + Nicotinamide adenine dinucleotide - reduced | cytosol | 1.3.1.12 | CL_bin_30_GM001994 | -
Tyrosine transaminase | 2-Oxoglutarate + L-Tyrosine <=> 3-(4-Hydroxyphenyl)pyruvate + L-Glutamate | cytosol | 2.6.1.1, 2.6.1.5, 2.6.1.57, 2.6.1.9 | CL_bin_30_GM000054 or CL_bin_30_GM000120 or CL_bin_30_GM000478 | -
Prephenate dehydratase | H+ + Prephenate => CO2 + H2O + Phenylpyruvate | cytosol | 4.2.1.51, 4.2.1.91 | CL_bin_30_GM001995 | -

Genes: CL_bin_30_GM001475, CL_bin_30_GM001995, CL_bin_30_GM001498, CL_bin_30_GM001500, CL_bin_30_GM001496, CL_bin_30_GM002012, CL_bin_30_GM001473, CL_bin_30_GM001994, CL_bin_30_GM001472, CL_bin_30_GM001499, CL_bin_30_GM001497, CL_bin_30_GM001298, CL_bin_30_GM001471, CL_bin_30_GM001470, CL_bin_30_GM000054, CL_bin_30_GM000120, CL_bin_30_GM000478